451.12 (emmamglass/PATHGENN): Cyanoamino acid metabolism
Organism: Legionella micdadei
3 reactions and 2 genes.
The model file names no subsystems; reactions are grouped by the subsystem or pathway that their identifiers have in BiGG, VMH, KEGG or MetaCyc, so a group may be only a fragment of its pathway.
Identifiers like dar:Daro_3329 are KEGG genes, often of other species, which seem to stand in for this genome's matching genes.

1. alpha-Aminopropiononitrile aminohydrolase, EC 3.5.5.1
   alpha-Aminopropiononitrile + 2 H2O + H+ ⇌ NH3 + D-Alanine  (cytosol)
   Genes: dar:Daro_3329

2. gamma-Amino-gamma-cyanobutanoate aminohydrolase, EC 3.5.5.1
   4-Amino-4-cyanobutanoic acid + 2 H2O ⇌ NH3 + D-Glutamate  (cytosol)
   Genes: dar:Daro_3329

3. (5-Glutamyl)-peptide:amino-acid 5-glutamyltransferase, EC 2.3.2.2
   L-3-Cyanoalanine + L-Glutamate ⇌ gamma-Glutamyl-beta-cyanoalanine + H2O  (cytosol)
   Genes: tmc:LMI_0302

Genes: dar:Daro_3329, tmc:LMI_0302